Cardiolipin Biosynthesis CL(18:2(9Z,12Z)/18:4(6Z,9Z,12Z,15Z)/22:6(4Z,7Z,10Z,13Z,16Z,19Z)/18:1(9Z)) (SMP0217909)

Organism: Homo sapiens
Category: Metabolite Pathway / Metabolic

Summary
Cardiolipin (CL) is an important component of the inner mitochondrial membrane where it constitutes about 20% of the total lipid composition. It is essential for the optimal function of numerous enzymes that are involved in mitochondrial energy metabolism (Wikipedia). Cardiolipin biosynthesis occurs mainly in the mitochondria, but there also exists an alternative synthesis route for CDP-diacylglycerol that takes place in the endoplasmic reticulum. This second route may supplement this pathway. All membrane-localized enzymes are coloured dark green in the image. First, dihydroxyacetone phosphate (or glycerone phosphate) from glycolysis is used by the cytosolic enzyme glycerol-3-phosphate dehydrogenase [NAD(+)] to synthesize sn-glycerol 3-phosphate. Second, the mitochondrial outer membrane enzyme glycerol-3-phosphate acyltransferase esterifies an acyl-group to the sn-1 position of sn-glycerol 3-phosphate to form 1-acyl-sn-glycerol 3-phosphate (lysophosphatidic acid or LPA). Third, the enzyme 1-acyl-sn-glycerol-3-phosphate acyltransferase converts LPA into phosphatidic acid (PA or 1,2-diacyl-sn-glycerol 3-phosphate) by esterifying an acyl-group to the sn-2 position of the glycerol backbone. PA is then transferred to the inner mitochondrial membrane to continue cardiolipin synthesis. Fourth, magnesium-dependent phosphatidate cytidylyltransferase catalyzes the conversion of PA into CDP-diacylglycerol. Fifth, CDP-diacylglycerol--glycerol-3-phosphate 3-phosphatidyltransferase synthesizes phosphatidylglycerophosphate (PGP). Sixth, phosphatidylglycerophosphatase and protein-tyrosine phosphatase dephosphorylates PGP to form phosphatidylglycerol (PG). Last, cardiolipin synthase catalyzes the synthesis of cardiolipin by transferring a phosphatidyl group from a second CDP-diacylglycerol to PG. It requires a divalent metal cation cofactor.

References
PMID 16678169, PMID 21173190, PMID 22409430, PMID 16460752, PMID 24549054, PMID 7772607, PMID 14702039, PMID 17974005